# Cardiolipin Biosynthesis CL(i-15:0/17:0/21:0/22:0) (SMP0691528)

Organism: Rattus norvegicus
Category: Metabolite Pathway / Metabolic
Propagated by homology from SMP0237670

## Description
Cardiolipin (CL) is an important component of the inner mitochondrial membrane where it constitutes about 20% of the total lipid composition. It is essential for the optimal function of numerous enzymes that are involved in mitochondrial energy metabolism (Wikipedia). Cardiolipin biosynthesis occurs mainly in the mitochondria, but there also exists an alternative synthesis route for CDP-diacylglycerol that takes place in the endoplasmic reticulum. This second route may supplement this pathway. All membrane-localized enzymes are coloured dark green in the image. First, dihydroxyacetone phosphate (or glycerone phosphate) from glycolysis is used by the cytosolic enzyme glycerol-3-phosphate dehydrogenase [NAD(+)] to synthesize sn-glycerol 3-phosphate. Second, the mitochondrial outer membrane enzyme glycerol-3-phosphate acyltransferase esterifies an acyl-group to the sn-1 position of sn-glycerol 3-phosphate to form 1-acyl-sn-glycerol 3-phosphate (lysophosphatidic acid or LPA). Third, the enzyme 1-acyl-sn-glycerol-3-phosphate acyltransferase converts LPA into phosphatidic acid (PA or 1,2-diacyl-sn-glycerol 3-phosphate) by esterifying an acyl-group to the sn-2 position of the glycerol backbone. PA is then transferred to the inner mitochondrial membrane to continue cardiolipin synthesis. Fourth, magnesium-dependent phosphatidate cytidylyltransferase catalyzes the conversion of PA into CDP-diacylglycerol. Fifth, CDP-diacylglycerol--glycerol-3-phosphate 3-phosphatidyltransferase synthesizes phosphatidylglycerophosphate (PGP). Sixth, phosphatidylglycerophosphatase and protein-tyrosine phosphatase dephosphorylates PGP to form phosphatidylglycerol (PG). Last, cardiolipin synthase catalyzes the synthesis of cardiolipin by transferring a phosphatidyl group from a second CDP-diacylglycerol to PG. It requires a divalent metal cation cofactor.

## References
PMID 15057822, PMID 22673903, PMID 15489334, PMID 15632090